Cofactor and Prosthetic Group Biosynthesis in Ardenticatena maritima 110S
Subsystem of EMBL GEMs Ardenticatena maritima 110S, a genome-scale metabolic model of Ardenticatena maritima 110S. It holds 120 reactions and 98 genes.
The model file names no subsystems; reactions are grouped by the subsystem or pathway that their identifiers have in BiGG, VMH, KEGG or MetaCyc, so a group may be only a fragment of its pathway.

- Chorismate + L-Glutamine → 4-amino-4-deoxychorismate + L-Glutamate in the cytosol. 4-amino-4-deoxychorismate synthase (EC 2.6.1.85), encoded by WP_082373704.1.
- 4-amino-4-deoxychorismate → 4-Aminobenzoate + H+ + Pyruvate in the cytosol. 4-aminobenzoate synthase (EC 4.1.3.38), encoded by WP_054493223.1 or WP_082373704.1.
- 4-Aminobenzoate + 6-hydroxymethyl-dihydropterin pyrophosphate → Dihydropteroate + Diphosphate in the cytosol. Dihydropteroate synthase (EC 2.5.1.15), encoded by WP_054493311.1.
- ATP + Dihydropteroate + L-Glutamate → ADP + 7,8-Dihydrofolate + H+ + Phosphate in the cytosol. Dihydrofolate synthase (EC 6.3.2.17), encoded by WP_054493188.1.
- 7,8-Dihydrofolate + H+ + NADPH ⇌ NADP+ + 5,6,7,8-Tetrahydrofolate in the cytosol. Dihydrofolate reductase (EC 1.5.1.3), no gene assigned.
- ATP + L-Glutamate + TRNA (Glu) → AMP + L-Glutamyl-tRNA(Glu) + Diphosphate in the cytosol. Glutamyl-tRNA synthetase (EC 6.1.1.24), encoded by WP_054494289.1.
- L-Glutamyl-tRNA(Glu) + H+ + NADPH → L-Glutamate 1-semialdehyde + NADP+ + TRNA (Glu) in the cytosol. Glutamyl-tRNA reductase (EC 1.2.1.70), encoded by WP_054493488.1.
- L-Glutamate 1-semialdehyde ⇌ 5-Amino-4-oxopentanoate in the cytosol. Glutamate-1-semialdehyde aminotransferase (EC 5.4.3.8), encoded by WP_054493160.1.
- 2 5-Amino-4-oxopentanoate → H+ + 2 H2O + Porphobilinogen in the cytosol. Porphobilinogen synthase (EC 4.2.1.24), encoded by WP_082374321.1.
- H2O + 4 Porphobilinogen → Hydroxymethylbilane + 4 Ammonium in the cytosol. Hydroxymethylbilane synthase (EC 4.3.1.8), encoded by WP_054493487.1.
- Hydroxymethylbilane → H2O + Uroporphyrinogen III in the cytosol. Uroporphyrinogen-III synthase (EC 4.2.1.75), encoded by WP_054492748.1 or WP_054493408.1.
- 2 S-Adenosyl-L-methionine + Uroporphyrinogen III → 2 S-Adenosyl-L-homocysteine + Dihydrosirohydrochlorin + H+ in the cytosol. Uroporphyrinogen methyltransferase (EC 2.1.1.107), encoded by WP_054492502.1 or WP_054493408.1.
- Dihydrosirohydrochlorin + NAD+ → H+ + NADH + Sirohydrochlorin in the cytosol. Sirohydrochlorin dehydrogenase (NAD) (EC 1.3.1.76), encoded by WP_054492502.1 or WP_054493408.1.
- Fe2+ + Sirohydrochlorin → 3 H+ + Siroheme in the cytosol. Sirohydrochlorin ferrochelatase (EC 4.99.1.4), encoded by WP_054492502.1 or WP_054493408.1.
- Dihydrosirohydrochlorin + NAD+ → H+ + NADH + Sirohydrochlorin 2 in the cytosol. SHCHD3, encoded by WP_054493408.1.
- 4 H+ + Uroporphyrinogen III → 4 CO2 + Coproporphyrinogen III in the cytosol. Uroporphyrinogen decarboxylase (uroporphyrinogen III) (EC 4.1.1.37), encoded by WP_054493485.1.
- L-Glutamate + 2-Oxo-3-hydroxy-4-phosphobutanoate ⇌ 2-Oxoglutarate + O-Phospho-4-hydroxy-L-threonine in the cytosol. O-Phospho-4-hydroxy-L-threonine:2-oxoglutarate aminotransferase (EC 2.6.1.52), encoded by WP_054493923.1.
- 2-Oxoglutarate + H+ + Thiamine diphosphate → CO2 + Succinate semialdehyde-thiamin diphosphate anion in the cytosol. 2-oxoglutarate decarboxylase (EC 4.1.1.71), encoded by WP_054493092.1.
- Isochorismate + Succinate semialdehyde-thiamin diphosphate anion → 2-Succinyl-6-hydroxy-2,4-cyclohexadiene-1-carboxylate + Pyruvate + Thiamine diphosphate in the cytosol. 2-succinyl-6-hydroxy-2,4-cyclohexadiene 1-carboxylate synthase, encoded by WP_054493092.1.
- 2-Succinyl-6-hydroxy-2,4-cyclohexadiene-1-carboxylate → H2O + O-Succinylbenzoate in the cytosol. O-succinylbenzoate-CoA synthase (EC 4.2.1.113), encoded by WP_082373985.1.
- ATP + CoA + O-Succinylbenzoate → AMP + Diphosphate + O-Succinylbenzoyl-CoA in the cytosol. O-succinylbenzoate-CoA ligase (EC 6.2.1.26), encoded by WP_054492732.1.
- O-Succinylbenzoyl-CoA → CoA + 1,4-Dihydroxy-2-naphthoate in the cytosol. Naphthoate synthase (EC 4.1.3.36), encoded by WP_054493094.1.
- 1,4-Dihydroxy-2-naphthoate + All-trans-Octaprenyl diphosphate → 2-Demethylmenaquinone 8 + CO2 + H+ + Diphosphate in the cytosol. 1,4-dihydroxy-2-naphthoate octaprenyltransferase, encoded by WP_082374309.1.
- 2-Demethylmenaquinone 8 + S-Adenosyl-L-methionine → S-Adenosyl-L-homocysteine + H+ + Menaquinone 8 in the cytosol. S-adenosylmethione:2-demethylmenaquinone methyltransferase, encoded by WP_054491729.1 or WP_054493691.1 or WP_082374261.1.
- L-Aspartate + Menaquinone 8 → H+ + Iminoaspartate + Menaquinol 8 in the cytosol. L-aspartate oxidase, encoded by WP_054493057.1.
- Dihydroxyacetone phosphate + Iminoaspartate → 2 H2O + Phosphate + Quinolinate in the cytosol. Quinolinate synthase (EC 2.5.1.72), encoded by WP_054493058.1.
- 2 H+ + 5-Phospho-alpha-D-ribose 1-diphosphate + Quinolinate → CO2 + Nicotinate D-ribonucleotide + Diphosphate in the cytosol. Nicotinate-nucleotide diphosphorylase (carboxylating) (EC 2.4.2.19), encoded by WP_054493059.1.
- 1,4-Dihydroxy-2-naphthoate + H+ + All-trans-Octaprenyl diphosphate → 2-Demethylmenaquinol 8 + CO2 + Diphosphate in the cytosol. 1,4-dihydroxy-2-naphthoate octaprenyltransferase (EC 2.5.1.74), encoded by WP_082374309.1.
- 2-Demethylmenaquinol 8 + S-Adenosyl-L-methionine → S-Adenosyl-L-homocysteine + H+ + Menaquinol 8 in the cytosol. S-adenosylmethione:2-demthylmenaquinole methyltransferase (menaquinone 8) (EC 2.1.1.163), encoded by WP_054491572.1 or WP_054491729.1 or WP_054492596.1 or WP_082374111.1 or WP_082374261.1.
- H2O + O-Phospho-4-hydroxy-L-threonine → 4-Hydroxy-L-threonine + Phosphate in the cytosol. 4-Hydroxy-L-threonine synthase (EC 4.2.3.1), encoded by WP_054492314.1.
- 4-Hydroxy-L-threonine + ATP → ADP + H+ + O-Phospho-4-hydroxy-L-threonine in the cytosol. 4-Hydroxy-L-threonine kinase (EC 2.7.1), no gene assigned.
- 1-deoxy-D-xylulose 5-phosphate + NAD+ + O-Phospho-4-hydroxy-L-threonine → CO2 + H+ + 2 H2O + NADH + Pyridoxine 5'-phosphate + Phosphate in the cytosol. Pyridoxine 5'-phosphate synthase, no gene assigned.
- O2 + Pyridoxine 5'-phosphate → Hydrogen peroxide + Pyridoxal 5'-phosphate in the cytosol. Pyridoxine 5'-phosphate oxidase (EC 1.4.3.5), encoded by WP_054491870.1.
- D-Alanine + Pyridoxal 5'-phosphate → Pyridoxamine 5'-phosphate + Pyruvate in the cytosol. D-alanine transaminase, encoded by WP_082374353.1.
- H2O + Pyridoxamine 5'-phosphate → Phosphate + Pyridoxamine in the cytosol. Hypothetical enyme (EC 3.1.3.74), encoded by WP_054492886.1.
- ATP + Pyridoxamine → ADP + H+ + Pyridoxamine 5'-phosphate in the cytosol. Pyridoxamine kinase (EC 2.7.1.35), no gene assigned.
- H2O + O2 + Pyridoxamine 5'-phosphate → Hydrogen peroxide + Ammonium + Pyridoxal 5'-phosphate in the cytosol. Pyridoxamine 5'-phosphate oxidase (EC 1.4.3.5), encoded by WP_054491870.1.
- L-Alanine + Pyridoxal 5'-phosphate → Pyridoxamine 5'-phosphate + Pyruvate in the cytosol. Alanine transaminase, encoded by WP_082374353.1.
- H2O + Pyridoxal 5'-phosphate → Phosphate + Pyridoxal in the cytosol. Pyridoxal 5-phosphate phosphatase (EC 3.1.3.74), encoded by WP_054492886.1 or WP_082374285.1.
- ATP + Pyridoxal → ADP + H+ + Pyridoxal 5'-phosphate in the cytosol. Pyridoxal kinase (EC 2.7.1.35), no gene assigned.
- H2O + Pyridoxine 5'-phosphate → Phosphate + Pyridoxine in the cytosol. Pyridoxine 5-phosphate phosphatase (EC 3.1.3.74), encoded by WP_054492886.1 or WP_082374285.1.
- 5-amino-1-(5-phospho-D-ribosyl)imidazole + H2O + NAD+ → 4-Amino-2-methyl-5-phosphomethylpyrimidine + 2 Formate + 3 H+ + NADH in the cytosol. 4-amino-2-methyl-5-phosphomethylpyrimidine synthetase, encoded by WP_054491713.1.
- 4-Amino-2-methyl-5-phosphomethylpyrimidine + ATP → 2-Methyl-4-amino-5-hydroxymethylpyrimidine diphosphate + ADP in the cytosol. Phosphomethylpyrimidine kinase (EC 2.7.4.7), encoded by WP_054492697.1.
- 2-Methyl-4-amino-5-hydroxymethylpyrimidine diphosphate + 4-Methyl-5-(2-phosphoethyl)-thiazole + H+ → Diphosphate + Thiamin monophosphate in the cytosol. Thiamine-phosphate diphosphorylase (EC 2.5.1.3), encoded by WP_054492696.1 or WP_054492697.1.
- ATP + Thiamin monophosphate → ADP + Thiamine diphosphate in the cytosol. Thiamine-phosphate kinase (EC 2.7.4.16), encoded by WP_054493133.1.
- L-Aspartate + Ubiquinone-8 → H+ + Iminoaspartate + Ubiquinol-8 in the cytosol. L-aspartate oxidase, encoded by WP_054493057.1.
- L-Aspartate + Fumarate → H+ + Iminoaspartate + Succinate in the cytosol. L-aspartate oxidase (EC 1.5.99), encoded by WP_054493057.1.
- L-Aspartate + O2 → H+ + Hydrogen peroxide + Iminoaspartate in the cytosol. L-aspartate oxidase (EC 1.4.3.16), encoded by WP_054493057.1.
- Dethiobiotin + 2 Sulfur ⇌ Biotin + Hydrogen sulfide in the cytosol. Biotin synthase (EC 2.8.1.6), no gene assigned.
- Chorismate → 4-Hydroxybenzoate + Pyruvate in the cytosol. Chorismate pyruvate lyase (EC 4.1.3.40), encoded by WP_054493553.1.
- GTP + H2O → Cyclic pyranopterin monophosphate + Diphosphate in the cytosol. Cyclic pyranopterin monophosphate synthase (EC 4.1.99.18), encoded by WP_054491604.1 and WP_054493816.1.
- Cyclic pyranopterin monophosphate + Cu2+ + 2 MoaD Protein with thiocarboxylate → 5 H+ + 2 MoaD Protein with carboxylate + Molybdopterin in the cytosol. Molybdopterin synthase, no gene assigned.
- ATP + H+ + MoaD Protein with carboxylate → MoaD Protein with bound AMP + Diphosphate in the cytosol. Molybdopterin synthase sulfurylase, no gene assigned.
- IscS with bound sulfur + MoaD Protein with bound AMP + NADH → AMP + IscS sulfur acceptor protein + MoaD Protein with thiocarboxylate + NAD+ in the cytosol. MoaD sulfuration (nadh, assumed), no gene assigned.
- L-Cysteine + IscS sulfur acceptor protein → L-Alanine + IscS with bound sulfur in the cytosol. ISC Cysteine desulfuration, encoded by WP_054491667.1.
- [2Fe-1S] desulfurated iron-sulfur cluster + IscS with bound sulfur + IscU scaffold protein → 4 H+ + IscS sulfur acceptor protein + IscU with bound [2Fe-2S] cluster in the cytosol. ISC [2Fe-2S] regeneration, encoded by WP_054491667.1 and WP_054494162.1.
- FADH2 + 2 Fe2+ + 2 IscS with bound sulfur + IscU with bound [2Fe-2S] cluster → FAD + 6 H+ + 2 IscS sulfur acceptor protein + IscU with two bound [2Fe-2S] clusters in the cytosol. ISC [2Fe-2S] Synthesis II, encoded by WP_054491667.1 and WP_054494162.1.
- FADH2 + 2 H+ + IscU with two bound [2Fe-2S] clusters → FAD + IscU with bound [4Fe-4S] cluster in the cytosol. ISC [4Fe-4S] Reduction, encoded by WP_054494162.1 or (WP_054491667.1 and WP_054494162.1).
- 4 H+ + IscU with bound [4Fe-4S] cluster → [4Fe-4S] iron-sulfur cluster + IscU scaffold protein in the cytosol. ISC [4Fe-4S] Transfer, encoded by WP_054491667.1 and WP_054494162.1.
- [4Fe-4S] iron-sulfur cluster + 2 S-Adenosyl-L-methionine + H+ + NAD+ + Octanoate (protein bound) → [2Fe-2S] iron-sulfur cluster + 2 5'-Deoxyadenosine + 2 Fe2+ + Lipoate (protein bound) + 2 L-Methionine + NADH in the cytosol. Lipoate synthase, encoded by WP_054492035.1.
- [2Fe-2S] iron-sulfur cluster + S-Adenosyl-L-methionine + Dethiobiotin → [2Fe-1S] desulfurated iron-sulfur cluster + Biotin + 5'-Deoxyadenosine + H+ + L-Methionine in the cytosol. Biotin synthase, no gene assigned.
- 5'-Deoxyadenosine + H2O → 5'-deoxyribose + Adenine in the cytosol. 5'-deoxyadenosine nuclosidase, no gene assigned.
- Fe2+ + Protoporphyrin → 2 H+ + Protoheme in the cytosol. Ferrochelatase (EC 4.99.1.1), encoded by WP_054493484.1.
- Farnesyl diphosphate + H2O + Protoheme → Heme O + Diphosphate in the cytosol. Heme O synthase (EC 2.5.1.-), encoded by WP_082374351.1.
- 4 H+ + IscU with bound [2Fe-2S] cluster → [2Fe-2S] iron-sulfur cluster + IscU scaffold protein in the cytosol. ISC [2Fe-2S] Transfer, encoded by WP_054491667.1 and WP_054494162.1.
- ATP + Dehydroglycine + 1-deoxy-D-xylulose 5-phosphate + H+ + IscS with bound sulfur + NADPH → 4-Methyl-5-(2-phosphoethyl)-thiazole + AMP + CO2 + 2 H2O + IscS sulfur acceptor protein + NADP+ + Diphosphate in the cytosol. Thiazole phosphate synthesis, encoded by WP_054491667.1 and WP_054491711.1 and WP_054492696.1 and WP_054494177.1.
- ATP + H+ + Molybdopterin → Adenylated molybdopterin + Diphosphate in the cytosol. Molybdopterin adenylyltransferase (EC 2.7.7.75), encoded by WP_054492777.1.
- Molybdenum cofactor + Adenylated molybdopterin → AMP + Bis-molybdenum cofactor + Cu2+ in the cytosol. Bis-molybdenum cofactor synthase, encoded by WP_054493012.1.
- Bis-molybdenum cofactor + GTP + H+ → Bis-molybdopterin mono-guanine dinucleotide + Diphosphate in the cytosol. Bis-molybdopterin guanine dinucleotide synthase (single GDP), encoded by WP_054491562.1.
- Bis-molybdopterin mono-guanine dinucleotide + GTP + H+ → Bis-molybdopterin guanine dinucleotide + Diphosphate in the cytosol. Bis-molybdopterin guanine dinucleotide synthase, encoded by WP_054491562.1.
- 2 H+ + Molybdate + Adenylated molybdopterin → AMP + Cu2+ + H2O + Molybdenum cofactor in the cytosol. Molybdenum cofactor synthase, encoded by WP_054493012.1.
- D-Ribulose 5-phosphate → 3,4-dihydroxy-2-butanone 4-phosphate + Formate + H+ in the cytosol. 3,4-Dihydroxy-2-butanone-4-phosphate synthase (EC 4.1.99.12), encoded by WP_054493055.1.
- 4-(1-D-Ribitylamino)-5-aminouracil + 3,4-dihydroxy-2-butanone 4-phosphate → 6,7-Dimethyl-8-(1-D-ribityl)lumazine + 2 H2O + Phosphate in the cytosol. Riboflavin synthase (EC 2.5.1.78), encoded by WP_054493054.1 or WP_054493056.1 or (WP_054493054.1 and WP_054493056.1).
- 2 6,7-Dimethyl-8-(1-D-ribityl)lumazine → 4-(1-D-Ribitylamino)-5-aminouracil + Riboflavin in the cytosol. Riboflavin synthase (EC 2.5.1.9), encoded by WP_054493056.1 or (WP_054493054.1 and WP_054493056.1).
- H+ + NADPH + Riboflavin → NADP+ + Reduced riboflavin in the cytosol. Flavin reductase (EC 1.5.1.41), encoded by WP_054493422.1.
- ATP + Riboflavin → ADP + FMN + H+ in the cytosol. Riboflavin kinase (EC 2.7.1.26), encoded by WP_054493018.1 or WP_054493142.1.
- ATP + FMN + H+ → FAD + Diphosphate in the cytosol. FMN adenylyltransferase (EC 2.7.7.2), encoded by WP_054493142.1.
- FMN + H+ + NADH → Reduced FMN + NAD+ in the cytosol. FMN reductase (EC 1.5.1.42), encoded by WP_082374222.1.
- ATP + 1-deoxy-D-xylulose → ADP + 1-deoxy-D-xylulose 5-phosphate + H+ in the cytosol. 1-Deoxy-D-xylulose kinase (EC 2.7.1), encoded by WP_054492251.1.
- ATP + L-Cysteine + 1-deoxy-D-xylulose 5-phosphate + L-Tyrosine → 4-Methyl-5-(2-phosphoethyl)-thiazole + L-Alanine + AMP + CO2 + H+ + H2O + Diphosphate + 4-Hydroxy-benzyl alcohol in the cytosol. Thiazole phosphate synthesis, encoded by WP_054491712.1.
- D-Erythrose 4-phosphate + H2O + NAD+ ⇌ 4-Phospho-D-erythronate + 2 H+ + NADH in the cytosol. Erythrose 4-phosphate dehydrogenase (EC 1.2.1.72), encoded by WP_054492424.1.
- 4-Phospho-D-erythronate + NAD+ ⇌ H+ + NADH + 2-Oxo-3-hydroxy-4-phosphobutanoate in the cytosol. Erythronate 4-phosphate (4per) dehydrogenase (EC 1.1.1.290), no gene assigned.
- ATP + GDP → AMP + H+ + Guanosine 3',5'-bis(diphosphate) in the cytosol. GDP diphosphokinase (EC 2.7.6.5), encoded by WP_054493129.1.
- H2O + Guanosine 3',5'-bis(diphosphate) → GDP + Diphosphate in the cytosol. Guanosine-3',5'-bis(diphosphate) 3'-diphosphatase (EC 3.1.7.2), encoded by WP_054493979.1.
- Oxidized glutathione + H+ + NADPH ⇌ 2 Reduced glutathione + NADP+ in the cytosol. Glutathione oxidoreductase (EC 1.8.1.7), no gene assigned.
- GTP + H2O → 2-Amino-4-hydroxy-6-(erythro-1,2,3-trihydroxypropyl)dihydropteridine triphosphate + Formate + H+ in the cytosol. GTP cyclohydrolase I (EC 3.5.4.16), encoded by WP_082374337.1.
- 2-Amino-4-hydroxy-6-(erythro-1,2,3-trihydroxypropyl)dihydropteridine triphosphate + H2O → Dihydroneopterin monophosphate + H+ + Diphosphate in the cytosol. Dihydroneopterin triphosphate pyrophosphatase (EC 3.6.1.67), encoded by WP_054494043.1 or WP_082374382.1.
- Dihydroneopterin monophosphate + H2O → Dihydroneopterin + Phosphate in the cytosol. Dihydroneopterin monophosphate dephosphorylase (EC 3.6.1.-), encoded by WP_082373976.1 or WP_082374382.1.
- Dihydroneopterin ⇌ 6-hydroxymethyl dihydropterin + Glycolaldehyde in the cytosol. Dihydroneopterin aldolase reversible (EC 4.1.2.25), encoded by WP_054491967.1 or WP_054493502.1.
- 6-hydroxymethyl dihydropterin + ATP → 6-hydroxymethyl-dihydropterin pyrophosphate + AMP + H+ in the cytosol. 6-hydroxymethyl-dihydropterin pyrophosphokinase (EC 2.7.6.3), encoded by WP_054493320.1.
- GTP + 3 H2O → 2,5-Diamino-6-(ribosylamino)-4-(3H)-pyrimidinone 5'-phosphate + Formate + 2 H+ + Diphosphate in the cytosol. GTP cyclohydrolase II (25drapp) (EC 3.5.4.25), encoded by WP_054493055.1.
- 2,5-Diamino-6-(ribosylamino)-4-(3H)-pyrimidinone 5'-phosphate + H+ + H2O → 5-Amino-6-(5'-phosphoribosylamino)uracil + Ammonium in the cytosol. Diaminohydroxyphosphoribosylaminopryrimidine deaminase (25drapp) (EC 3.5.4.26), encoded by WP_054493053.1.
- 5-Amino-6-(5'-phosphoribosylamino)uracil + H+ + NADPH → 5-Amino-6-(5'-phosphoribitylamino)uracil + NADP+ in the cytosol. 5-amino-6-(5-phosphoribosylamino)uracil reductase (EC 1.1.1.193), encoded by WP_054493053.1 or (WP_054493054.1 and WP_054493056.1).
- 5-Amino-6-(5'-phosphoribitylamino)uracil + H2O → 4-(1-D-Ribitylamino)-5-aminouracil + Phosphate in the cytosol. Pyrimidine phosphatase (EC 3.1.3.-), encoded by WP_054491938.1 or (WP_054493054.1 and WP_054493056.1).
- ATP + GTP → AMP + Guanosine 3'-diphosphate 5'-triphosphate + H+ in the cytosol. GTP diphosphokinase (EC 2.7.6.5), encoded by WP_054493129.1.
- Guanosine 3'-diphosphate 5'-triphosphate + H2O → GTP + Diphosphate in the cytosol. Guanosine 3'-diphosphate 5'-triphosphate 3'-diphosphatase (EC 3.1.7.2), no gene assigned.
- 4-Amino-5-hydroxymethyl-2-methylpyrimidine + ATP → 4-Amino-2-methyl-5-phosphomethylpyrimidine + ADP + H+ in the cytosol. Hydroxymethylpyrimidine kinase (ATP) (EC 2.7.1.49), encoded by WP_054492697.1.
- Chorismate ⇌ Isochorismate in the cytosol. Isochorismate synthase (EC 5.4.4.2), encoded by WP_082374248.1.
- Isopentenyl diphosphate ⇌ Dimethylallyl diphosphate in the cytosol. Isopentenyl-diphosphate D-isomerase (EC 5.3.3.2), encoded by WP_082373873.1.
- Dimethylallyl diphosphate + Isopentenyl diphosphate → Geranyl diphosphate + Diphosphate in the cytosol. Dimethylallyltranstransferase (EC 2.5.1.1), encoded by WP_054494254.1 or WP_082374126.1.
- Geranyl diphosphate + Isopentenyl diphosphate → Farnesyl diphosphate + Diphosphate in the cytosol. Geranyltranstransferase (EC 2.5.1.10), encoded by WP_082374006.1 or WP_082374126.1.
- Farnesyl diphosphate + 5 Isopentenyl diphosphate → All-trans-Octaprenyl diphosphate + 5 Diphosphate in the cytosol. Octaprenyl pyrophosphate synthase (EC 2.5.1.90), encoded by WP_082374126.1.
- Farnesyl diphosphate + 8 Isopentenyl diphosphate → 8 Diphosphate + Undecaprenyl diphosphate in the cytosol. Undecaprenyl diphosphate synthase (EC 2.5.1, 2.5.1.31, 2.5.1.), encoded by WP_054492590.1.
- H+ + Octanoyl-ACP (n-C8:0ACP) → Acyl carrier protein + Octanoate (protein bound) in the cytosol. Lipoyl(octanoyl) transferase, encoded by WP_054494095.1.
- 3-Methyl-2-oxobutanoate + H2O + 5,10-Methylenetetrahydrofolate → 2-Dehydropantoate + 5,6,7,8-Tetrahydrofolate in the cytosol. 3-methyl-2-oxobutanoate hydroxymethyltransferase (EC 2.1.2.11), encoded by WP_054492525.1.
- 2-Dehydropantoate + H+ + NADPH → NADP+ + (R)-Pantoate in the cytosol. 2-dehydropantoate 2-reductase (EC 1.1.1.169), encoded by WP_054492526.1 or WP_054493901.1.
- Beta-Alanine + ATP + (R)-Pantoate → AMP + H+ + (R)-Pantothenate + Diphosphate in the cytosol. Pantothenate synthase (EC 6.3.2.1), encoded by WP_054492949.1.
- ATP + (R)-Pantothenate → D-4'-Phosphopantothenate + ADP + H+ in the cytosol. Pantothenate kinase (EC 2.7.1.33), encoded by WP_054492564.1 or WP_054493331.1.
- D-4'-Phosphopantothenate + CTP + L-Cysteine → N-((R)-4-Phosphopantothenoyl)-L-cysteine + CMP + H+ + Diphosphate in the cytosol. Phosphopantothenate-cysteine ligase (EC 6.3.2.5), encoded by WP_054493233.1.
- N-((R)-4-Phosphopantothenoyl)-L-cysteine + H+ → CO2 + Pantetheine 4'-phosphate in the cytosol. Phosphopantothenoylcysteine decarboxylase (EC 4.1.1.36), encoded by WP_054493233.1.
- ATP + H+ + Pantetheine 4'-phosphate → Dephospho-CoA + Diphosphate in the cytosol. Pantetheine-phosphate adenylyltransferase (EC 2.7.7.3), encoded by WP_054492080.1 or WP_054493246.1.
- ATP + Dephospho-CoA → ADP + CoA + H+ in the cytosol. Dephospho-CoA kinase (EC 2.7.1.24), encoded by WP_082373844.1.
- H2O + NAD+ → AMP + 2 H+ + NMN in the cytosol. NAD diphosphatase (EC 3.6.1.9), encoded by WP_054491761.1 or WP_054492388.1.
- ATP + H+ + NMN → NAD+ + Diphosphate in the cytosol. Nicotinamide-nucleotide adenylyltransferase (EC 2.7.7.18), encoded by WP_054491858.1.
- ATP + NAD+ → ADP + H+ + NADP+ in the cytosol. NAD kinase (EC 2.7.1.23), encoded by WP_054491740.1.
- ATP + Deamino-NAD+ + Ammonium → AMP + H+ + NAD+ + Diphosphate in the cytosol. NAD synthase (nh3) (EC 6.3.1.5), encoded by WP_054492838.1.
- H2O + Nicotinamide → Nicotinate + Ammonium in the cytosol. Nicotinamidase (EC 3.5.1.19), encoded by WP_054491694.1.
- ATP + H2O + Nicotinate + 5-Phospho-alpha-D-ribose 1-diphosphate → ADP + Nicotinate D-ribonucleotide + Phosphate + Diphosphate in the cytosol. Nicotinic acid mononucleotide pyrophosphorylase (EC 6.3.4.21), encoded by WP_054492436.1.
- 1.5 O2 + Protoporphyrinogen IX → 3 H2O + Protoporphyrin in the cytosol. Protoporphyrinogen oxidase (aerobic) (EC 1.3.3.4), encoded by WP_054491792.1 or WP_082374183.1.
- S-Adenosyl-L-methionine + NADPH + L-Tyrosine → P-Cresol + 5'-Deoxyadenosine + Dehydroglycine + H+ + L-Methionine + NADP+ in the cytosol. Tyrosine lyase (EC 4.1.99.19), encoded by WP_054491710.1.

Genes: WP_054492314.1, WP_054493223.1, WP_082373704.1, WP_082374353.1, WP_054491572.1, WP_054491729.1, WP_054492596.1, WP_082374111.1, WP_082374261.1, WP_054493691.1, WP_054491713.1, WP_054493053.1, WP_054493054.1, WP_054493056.1, WP_054493057.1, WP_054493012.1, WP_054491562.1, WP_054493553.1, WP_054491604.1, WP_054493816.1, WP_054493055.1, WP_054493188.1, WP_082374309.1, WP_054491967.1, WP_054493502.1, WP_054493311.1, WP_054494254.1, WP_082374126.1, WP_082373976.1, WP_082374382.1, WP_054494043.1, WP_082373844.1, WP_054492526.1, WP_054493901.1, WP_054492251.1, WP_054492424.1, WP_054493484.1, WP_054493422.1, WP_054493142.1, WP_082374222.1, WP_054493160.1, WP_054493129.1, WP_054493488.1, WP_054494289.1, WP_082374006.1, WP_082374337.1, WP_082374351.1, WP_054493487.1, WP_054492697.1, WP_054493320.1, WP_054492886.1, WP_054491667.1, WP_054494162.1, WP_082374248.1, WP_082373873.1, WP_054494095.1, WP_054492035.1, WP_054492525.1, WP_054492777.1, WP_054491761.1, WP_054492388.1, WP_054491740.1, WP_054492838.1, WP_054492436.1, WP_054491858.1, WP_054491694.1, WP_054493059.1, WP_054493094.1, WP_054493923.1, WP_054493092.1, WP_054492949.1, WP_054491870.1, WP_082374285.1, WP_054491938.1, WP_054492564.1, WP_054493331.1, WP_082374321.1, WP_054493233.1, WP_054493979.1, WP_054491792.1, WP_082374183.1, WP_054492080.1, WP_054493246.1, WP_054493058.1, WP_054493018.1, WP_054492502.1, WP_054493408.1, WP_054492732.1, WP_082373985.1, WP_054491712.1, WP_054491711.1, WP_054492696.1, WP_054494177.1, WP_054493133.1, WP_054491710.1, WP_054492590.1, WP_054492748.1, WP_054493485.1